# Biosynthesis of amino acids - Erwinia tasmaniensis
KEGG pathway eta01230
Organism: Erwinia tasmaniensis (Prokaryotes > Bacteria > Enterobacteria > Erwinia)
Derived from the reference map by orthology, which does not show that the pathway is active here.
Class: Pathway map

This map presents a modular architecture of the biosynthesis pathways of twenty amino acids, which may be viewed as consisting of the core part and its extensions. The core part is the KEGG module for conversion of three-carbon compounds from glyceraldehyde-3P to pyruvate, together with the pathways around serine and glycine. This KEGG module is the most conserved one in the KEGG MODULE database and is found in almost all the completely sequenced genomes. The extensions are the pathways containing the reaction modules RM001, RM033, RM032, and RM002 for biosynthesis of branched-chain amino acids (left) and basic amino acids (bottom), and the pathways for biosynthesis of histidine and aromatic amino acids (top right). It is interesting to note that the so-called essential amino acids that cannot be synthesized in human and other organisms generally appear in these extensions. Furthermore, the bottom extension of basic amino acids appears to be most divergent containing multiple pathways for lysine biosynthesis and multiple gene sets for arginine biosynthesis.

[Valine/isoleucine biosynthesis, pyruvate => valine / 2-oxobutanoate => isoleucine (module M00019, complete in this genome)]
1) Pyruvate => (S)-2-Acetolactate. (S)-2-Acetolactate + CO2 <=> 2 Pyruvate (R00226, EC 2.2.1.6). Catalysed by acetolactate synthase I/II/III large subunit: budB (ETA_00120), ilvG (ETA_01840), ilvI (ETA_07430); acetolactate synthase I/III small subunit: ilvH (ETA_07440); acetolactate synthase II small subunit: ilvM (ETA_01850).
2) (S)-2-Acetolactate <=> 3-Hydroxy-3-methyl-2-oxobutanoic acid (R05071, EC 1.1.1.86). Catalysed by ketol-acid reductoisomerase: ilvC (ETA_01900).
3) 3-Hydroxy-3-methyl-2-oxobutanoic acid => (R)-2,3-Dihydroxy-3-methylbutanoate. (R)-2,3-Dihydroxy-3-methylbutanoate + NADP+ <=> 3-Hydroxy-3-methyl-2-oxobutanoic acid + NADPH + H+ (R04440, EC 1.1.1.86). Catalysed by ketol-acid reductoisomerase: ilvC.
* Alternative to steps 2-3: (S)-2-Acetolactate => (R)-2,3-Dihydroxy-3-methylbutanoate. (R)-2,3-Dihydroxy-3-methylbutanoate + NADP+ <=> (S)-2-Acetolactate + NADPH + H+ (R04439, EC 1.1.1.86). Catalysed by ketol-acid reductoisomerase: ilvC.
4) (R)-2,3-Dihydroxy-3-methylbutanoate => 3-Methyl-2-oxobutanoic acid. (R)-2,3-Dihydroxy-3-methylbutanoate <=> 3-Methyl-2-oxobutanoic acid + H2O (R04441, EC 4.2.1.9). Catalysed by dihydroxy-acid dehydratase: ilvD (ETA_01870).
5) 3-Methyl-2-oxobutanoic acid <=> L-Valine. L-Valine + 2-Oxoglutarate <=> 3-Methyl-2-oxobutanoic acid + L-Glutamate (R01214, EC 2.6.1.42). Catalysed by branched-chain amino acid aminotransferase: ilvE (ETA_01860).
6) New starting compound: 2-Oxobutanoate => (S)-2-Aceto-2-hydroxybutanoate. Pyruvate + 2-Oxobutanoate <=> (S)-2-Aceto-2-hydroxybutanoate + CO2 (R08648, EC 2.2.1.6). Catalysed by acetolactate synthase I/II/III large subunit: budB, ilvG, ilvI; acetolactate synthase I/III small subunit: ilvH; acetolactate synthase II small subunit: ilvM.
7) (S)-2-Aceto-2-hydroxybutanoate <=> (R)-3-Hydroxy-3-methyl-2-oxopentanoate (R05069, EC 1.1.1.86). Catalysed by ketol-acid reductoisomerase: ilvC.
8) (R)-3-Hydroxy-3-methyl-2-oxopentanoate => (R)-2,3-Dihydroxy-3-methylpentanoate. (R)-2,3-Dihydroxy-3-methylpentanoate + NADP+ <=> (R)-3-Hydroxy-3-methyl-2-oxopentanoate + NADPH + H+ (R05068, EC 1.1.1.86). Catalysed by ketol-acid reductoisomerase: ilvC.
9) (R)-2,3-Dihydroxy-3-methylpentanoate => (S)-3-Methyl-2-oxopentanoic acid. (R)-2,3-Dihydroxy-3-methylpentanoate <=> (S)-3-Methyl-2-oxopentanoic acid + H2O (R05070, EC 4.2.1.9). Catalysed by dihydroxy-acid dehydratase: ilvD.
10) (S)-3-Methyl-2-oxopentanoic acid <=> L-Isoleucine. L-Isoleucine + 2-Oxoglutarate <=> (S)-3-Methyl-2-oxopentanoic acid + L-Glutamate (R02199, EC 2.6.1.42). Catalysed by branched-chain amino acid aminotransferase: ilvE.

[Lysine biosynthesis, succinyl-DAP pathway, aspartate => lysine (module M00016, complete in this genome)]
1) L-Aspartate => 4-Phospho-L-aspartate. ATP + L-Aspartate <=> ADP + 4-Phospho-L-aspartate (R00480, EC 2.7.2.4). Catalysed by aspartate kinase: lysC (ETA_31120); bifunctional aspartokinase / homoserine dehydrogenase 1: thrA (ETA_06980); bifunctional aspartokinase / homoserine dehydrogenase 2: metL (ETA_01280).
2) 4-Phospho-L-aspartate => L-Aspartate 4-semialdehyde. L-Aspartate 4-semialdehyde + Orthophosphate + NADP+ <=> 4-Phospho-L-aspartate + NADPH + H+ (R02291, EC 1.2.1.11). Catalysed by aspartate-semialdehyde dehydrogenase: asd (ETA_32500).
3) L-Aspartate 4-semialdehyde => (2S,4S)-4-Hydroxy-2,3,4,5-tetrahydrodipicolinate. L-Aspartate 4-semialdehyde + Pyruvate <=> (2S,4S)-4-Hydroxy-2,3,4,5-tetrahydrodipicolinate + H2O (R10147, EC 4.3.3.7). Catalysed by 4-hydroxy-tetrahydrodipicolinate synthase: dapA (ETA_10660).
4) (2S,4S)-4-Hydroxy-2,3,4,5-tetrahydrodipicolinate => 2,3,4,5-Tetrahydrodipicolinate. 2,3,4,5-Tetrahydrodipicolinate + NAD+ + H2O <=> (2S,4S)-4-Hydroxy-2,3,4,5-tetrahydrodipicolinate + NADH + H+ (R04198, EC 1.17.1.8). Catalysed by 4-hydroxy-tetrahydrodipicolinate reductase: dapB (ETA_07160). Alternatively: 2,3,4,5-Tetrahydrodipicolinate + NADP+ + H2O <=> (2S,4S)-4-Hydroxy-2,3,4,5-tetrahydrodipicolinate + NADPH + H+ (R04199, EC 1.17.1.8). Catalysed by 4-hydroxy-tetrahydrodipicolinate reductase: dapB.
5) 2,3,4,5-Tetrahydrodipicolinate => N-Succinyl-2-L-amino-6-oxoheptanedioate. Succinyl-CoA + 2,3,4,5-Tetrahydrodipicolinate + H2O <=> CoA + N-Succinyl-2-L-amino-6-oxoheptanedioate (R04365, EC 2.3.1.117). Catalysed by 2,3,4,5-tetrahydropyridine-2,6-dicarboxylate N-succinyltransferase: dapD (ETA_08860).
6) N-Succinyl-2-L-amino-6-oxoheptanedioate => N-Succinyl-LL-2,6-diaminoheptanedioate. N-Succinyl-LL-2,6-diaminoheptanedioate + 2-Oxoglutarate <=> N-Succinyl-2-L-amino-6-oxoheptanedioate + L-Glutamate (R04475, EC 2.6.1.17). Catalysed by acetylornithine/N-succinyldiaminopimelate aminotransferase: argD (ETA_31920).
7) N-Succinyl-LL-2,6-diaminoheptanedioate => LL-2,6-Diaminoheptanedioate. N-Succinyl-LL-2,6-diaminoheptanedioate + H2O <=> Succinate + LL-2,6-Diaminoheptanedioate (R02734, EC 3.5.1.18). Catalysed by succinyl-diaminopimelate desuccinylase: dapE (ETA_10720).
8) LL-2,6-Diaminoheptanedioate <=> meso-2,6-Diaminoheptanedioate (R02735, EC 5.1.1.7). Catalysed by diaminopimelate epimerase: dapF (ETA_02150).
9) meso-2,6-Diaminoheptanedioate => L-Lysine. meso-2,6-Diaminoheptanedioate <=> L-Lysine + CO2 (R00451, EC 4.1.1.20). Catalysed by diaminopimelate decarboxylase: lysA (ETA_27780).

[Methionine biosynthesis, aspartate => homoserine => methionine (module M00017, complete in this genome)]
1) L-Aspartate => 4-Phospho-L-aspartate. Reaction R00480 (lysC, thrA, metL), as in step 1 of module M00016.
2) 4-Phospho-L-aspartate => L-Aspartate 4-semialdehyde. Reaction R02291 (asd), as in step 2 of module M00016.
3) L-Aspartate 4-semialdehyde => L-Homoserine. L-Homoserine + NAD+ <=> L-Aspartate 4-semialdehyde + NADH + H+ (R01773, EC 1.1.1.3). Catalysed by bifunctional aspartokinase / homoserine dehydrogenase 1: thrA; bifunctional aspartokinase / homoserine dehydrogenase 2: metL. Alternatively: L-Homoserine + NADP+ <=> L-Aspartate 4-semialdehyde + NADPH + H+ (R01775, EC 1.1.1.3). Catalysed by bifunctional aspartokinase / homoserine dehydrogenase 1: thrA; bifunctional aspartokinase / homoserine dehydrogenase 2: metL.
4) L-Homoserine => O-Succinyl-L-homoserine. Succinyl-CoA + L-Homoserine <=> CoA + O-Succinyl-L-homoserine (R01777, EC 2.3.1.46). Catalysed by homoserine O-succinyltransferase/O-acetyltransferase: metA (ETA_31200).
5) O-Succinyl-L-homoserine => L-Cystathionine. O-Succinyl-L-homoserine + L-Cysteine <=> L-Cystathionine + Succinate (R03260, EC 2.5.1.48). Catalysed by cystathionine gamma-synthase: metB (ETA_01270).
6) From the product of step 3: L-Homoserine => O-Phospho-L-homoserine. ATP + L-Homoserine <=> ADP + O-Phospho-L-homoserine (R01771, EC 2.7.1.39). Catalysed by homoserine kinase: thrB (ETA_06990).
7) O-Phospho-L-homoserine => L-Cystathionine. Reaction R13363. No gene is listed for this step.
8) L-Cystathionine => L-Homocysteine. L-Cystathionine + H2O <=> L-Homocysteine + Ammonia + Pyruvate (R01286, EC 4.4.1.13). Catalysed by cysteine-S-conjugate beta-lyase: metC (ETA_04490); cysteine-S-conjugate beta-lyase: ETA_14770.
9) L-Homocysteine => L-Methionine. 5-Methyltetrahydropteroyltri-L-glutamate + L-Homocysteine <=> Tetrahydropteroyltri-L-glutamate + L-Methionine (R04405, EC 2.1.1.14). Catalysed by 5-methyltetrahydropteroyltriglutamate--homocysteine methyltransferase: metE (ETA_02310), ETA_10400.

[Histidine biosynthesis, PRPP => histidine (module M00026, complete in this genome)]
1) 5-Phospho-alpha-D-ribose 1-diphosphate => 1-(5-Phospho-D-ribosyl)-ATP. 1-(5-Phospho-D-ribosyl)-ATP + Diphosphate <=> ATP + 5-Phospho-alpha-D-ribose 1-diphosphate (R01071, EC 2.4.2.17). Catalysed by ATP phosphoribosyltransferase: hisG (ETA_13560).
2) 1-(5-Phospho-D-ribosyl)-ATP => Phosphoribosyl-AMP. 1-(5-Phospho-D-ribosyl)-ATP + H2O <=> Phosphoribosyl-AMP + Diphosphate (R04035, EC 3.6.1.31). Catalysed by phosphoribosyl-AMP cyclohydrolase / phosphoribosyl-ATP pyrophosphohydrolase: hisI (ETA_13490).
3) Phosphoribosyl-AMP => 5-(5-Phospho-D-ribosylaminoformimino)-1-(5-phosphoribosyl)-imidazole-4-carboxamide. Phosphoribosyl-AMP + H2O <=> 5-(5-Phospho-D-ribosylaminoformimino)-1-(5-phosphoribosyl)-imidazole-4-carboxamide (R04037, EC 3.5.4.19). Catalysed by phosphoribosyl-AMP cyclohydrolase / phosphoribosyl-ATP pyrophosphohydrolase: hisI.
4) 5-(5-Phospho-D-ribosylaminoformimino)-1-(5-phosphoribosyl)-imidazole-4-carboxamide <=> N-(5'-Phospho-D-1'-ribulosylformimino)-5-amino-1-(5''-phospho-D-ribosyl)-4-imidazolecarboxamide (R04640, EC 5.3.1.16). Catalysed by phosphoribosylformimino-5-aminoimidazole carboxamide ribotide isomerase: hisA (ETA_13510).
5) N-(5'-Phospho-D-1'-ribulosylformimino)-5-amino-1-(5''-phospho-D-ribosyl)-4-imidazolecarboxamide => D-erythro-1-(Imidazol-4-yl)glycerol 3-phosphate. N-(5'-Phospho-D-1'-ribulosylformimino)-5-amino-1-(5''-phospho-D-ribosyl)-4-imidazolecarboxamide + L-Glutamine <=> D-erythro-1-(Imidazol-4-yl)glycerol 3-phosphate + 1-(5'-Phosphoribosyl)-5-amino-4-imidazolecarboxamide + L-Glutamate (R04558, EC 4.3.2.10). Catalysed by imidazole glycerol-phosphate synthase subunit HisF: hisF (ETA_13500); imidazole glycerol-phosphate synthase subunit HisH: hisH (ETA_13520).
6) D-erythro-1-(Imidazol-4-yl)glycerol 3-phosphate => 3-(Imidazol-4-yl)-2-oxopropyl phosphate. D-erythro-1-(Imidazol-4-yl)glycerol 3-phosphate <=> 3-(Imidazol-4-yl)-2-oxopropyl phosphate + H2O (R03457, EC 4.2.1.19). Catalysed by imidazoleglycerol-phosphate dehydratase / histidinol-phosphatase: hisB (ETA_13530).
7) 3-(Imidazol-4-yl)-2-oxopropyl phosphate => L-Histidinol phosphate. L-Histidinol phosphate + 2-Oxoglutarate <=> 3-(Imidazol-4-yl)-2-oxopropyl phosphate + L-Glutamate (R03243, EC 2.6.1.9). Catalysed by histidinol-phosphate aminotransferase: hisC (ETA_13540).
8) L-Histidinol phosphate => L-Histidinol. L-Histidinol phosphate + H2O <=> L-Histidinol + Orthophosphate (R03013, EC 3.1.3.15). Catalysed by imidazoleglycerol-phosphate dehydratase / histidinol-phosphatase: hisB; histidinol-phosphatase: ETA_21870.
9) L-Histidinol => L-Histidinal. L-Histidinol + NAD+ <=> L-Histidinal + NADH + H+ (R03012, EC 1.1.1.23). Catalysed by histidinol dehydrogenase: hisD (ETA_13550).
10) L-Histidinal => L-Histidine. L-Histidinal + H2O + NAD+ <=> L-Histidine + NADH + H+ (R01163, EC 1.1.1.23). Catalysed by histidinol dehydrogenase: hisD.

[Shikimate pathway, phosphoenolpyruvate + erythrose-4P => chorismate (module M00022, complete in this genome)]
1) Phosphoenolpyruvate + D-Erythrose 4-phosphate => 2-Dehydro-3-deoxy-D-arabino-heptonate 7-phosphate. Phosphoenolpyruvate + D-Erythrose 4-phosphate + H2O <=> 2-Dehydro-3-deoxy-D-arabino-heptonate 7-phosphate + Orthophosphate (R01826, EC 2.5.1.54). Catalysed by 3-deoxy-7-phosphoheptulonate synthase: aroH (ETA_18260), aroG (ETA_22840), aroF (ETA_26490).
2) 2-Dehydro-3-deoxy-D-arabino-heptonate 7-phosphate => 3-Dehydroquinate. 2-Dehydro-3-deoxy-D-arabino-heptonate 7-phosphate <=> 3-Dehydroquinate + Orthophosphate (R03083, EC 4.2.3.4). Catalysed by 3-dehydroquinate synthase: aroB (ETA_32050).
3) 3-Dehydroquinate => 3-Dehydroshikimate. 3-Dehydroquinate <=> 3-Dehydroshikimate + H2O (R03084, EC 4.2.1.10). Catalysed by 3-dehydroquinate dehydratase II: aroQ (ETA_02790).
4) 3-Dehydroshikimate => Shikimate. Shikimate + NADP+ <=> 3-Dehydroshikimate + NADPH + H+ (R02413, EC 1.1.1.25). Catalysed by shikimate dehydrogenase: ETA_25900, aroE (ETA_31230).
5) Shikimate => Shikimate 3-phosphate. ATP + Shikimate <=> ADP + Shikimate 3-phosphate (R02412, EC 2.7.1.71). Catalysed by shikimate kinase: aroL (ETA_25630), aroK (ETA_32060).
6) Shikimate 3-phosphate => 5-O-(1-Carboxyvinyl)-3-phosphoshikimate. Phosphoenolpyruvate + Shikimate 3-phosphate <=> Orthophosphate + 5-O-(1-Carboxyvinyl)-3-phosphoshikimate (R03460, EC 2.5.1.19). Catalysed by 3-phosphoshikimate 1-carboxyvinyltransferase: aroA (ETA_21440).
7) 5-O-(1-Carboxyvinyl)-3-phosphoshikimate => Chorismate. 5-O-(1-Carboxyvinyl)-3-phosphoshikimate <=> Chorismate + Orthophosphate (R01714, EC 4.2.3.5). Catalysed by chorismate synthase: aroC (ETA_11540).

[Tryptophan biosynthesis, chorismate => tryptophan (module M00023, complete in this genome)]
1) Chorismate => Anthranilate. Chorismate + Ammonia <=> Anthranilate + Pyruvate + H2O (R00985, EC 4.1.3.27). Catalysed by anthranilate synthase component I: trpE (ETA_16040); anthranilate synthase component II: trpG (ETA_16030). Alternatively: Chorismate + L-Glutamine <=> Anthranilate + Pyruvate + L-Glutamate (R00986, EC 4.1.3.27). Catalysed by anthranilate synthase component I: trpE; anthranilate synthase component II: trpG.
2) Anthranilate => N-(5-Phospho-D-ribosyl)anthranilate. N-(5-Phospho-D-ribosyl)anthranilate + Diphosphate <=> Anthranilate + 5-Phospho-alpha-D-ribose 1-diphosphate (R01073, EC 2.4.2.18). Catalysed by anthranilate phosphoribosyltransferase: trpD (ETA_16020).
3) N-(5-Phospho-D-ribosyl)anthranilate <=> 1-(2-Carboxyphenylamino)-1-deoxy-D-ribulose 5-phosphate (R03509, EC 5.3.1.24). Catalysed by indole-3-glycerol phosphate synthase / phosphoribosylanthranilate isomerase: trpC (ETA_16010).
4) 1-(2-Carboxyphenylamino)-1-deoxy-D-ribulose 5-phosphate => Indoleglycerol phosphate. 1-(2-Carboxyphenylamino)-1-deoxy-D-ribulose 5-phosphate <=> Indoleglycerol phosphate + CO2 + H2O (R03508, EC 4.1.1.48). Catalysed by indole-3-glycerol phosphate synthase / phosphoribosylanthranilate isomerase: trpC.
5) Indoleglycerol phosphate => L-Tryptophan. L-Serine + Indoleglycerol phosphate <=> L-Tryptophan + D-Glyceraldehyde 3-phosphate + H2O (R02722, EC 4.2.1.20). Catalysed by tryptophan synthase alpha chain: trpA (ETA_15990); tryptophan synthase beta chain: trpB (ETA_16000).

[Glycolysis, core module involving three-carbon compounds (module M00002, complete in this genome)]
1) Glycerone phosphate <=> D-Glyceraldehyde 3-phosphate. D-Glyceraldehyde 3-phosphate <=> Glycerone phosphate (R01015, EC 5.3.1.1). Catalysed by triosephosphate isomerase (TIM): tpiA (ETA_01060).
2) D-Glyceraldehyde 3-phosphate <=> 3-Phospho-D-glyceroyl phosphate. D-Glyceraldehyde 3-phosphate + Orthophosphate + NAD+ <=> 3-Phospho-D-glyceroyl phosphate + NADH + H+ (R01061, EC 1.2.1.12). Catalysed by glyceraldehyde 3-phosphate dehydrogenase (phosphorylating): gapA (ETA_15590).
3) 3-Phospho-D-glyceroyl phosphate <=> 3-Phospho-D-glycerate. ATP + 3-Phospho-D-glycerate <=> ADP + 3-Phospho-D-glyceroyl phosphate (R01512, EC 2.7.2.3). Catalysed by phosphoglycerate kinase: pgk (ETA_28140).
4) 3-Phospho-D-glycerate <=> 2-Phospho-D-glycerate. 2-Phospho-D-glycerate <=> 3-Phospho-D-glycerate (R01518, EC 5.4.2.11). Catalysed by 2,3-bisphosphoglycerate-dependent phosphoglycerate mutase: gpmA (ETA_22810); 2,3-bisphosphoglycerate-dependent phosphoglycerate mutase: gpmB (ETA_06930).
5) 2-Phospho-D-glycerate <=> Phosphoenolpyruvate. 2-Phospho-D-glycerate <=> Phosphoenolpyruvate + H2O (R00658, EC 4.2.1.11). Catalysed by enolase 1/2/3: eno (ETA_27200).
6) Phosphoenolpyruvate => Pyruvate. ATP + Pyruvate <=> ADP + Phosphoenolpyruvate (R00200, EC 2.7.1.40). Catalysed by pyruvate kinase: pykA (ETA_14970), ETA_18130.

[Ornithine biosynthesis, glutamate => ornithine (module M00028, complete in this genome)]
1) L-Glutamate => N-Acetyl-L-glutamate. Acetyl-CoA + L-Glutamate <=> CoA + N-Acetyl-L-glutamate (R00259, EC 2.3.1.1). Catalysed by amino-acid N-acetyltransferase: argA (ETA_27430).
2) N-Acetyl-L-glutamate => N-Acetyl-L-glutamate 5-phosphate. ATP + N-Acetyl-L-glutamate <=> ADP + N-Acetyl-L-glutamate 5-phosphate (R02649, EC 2.7.2.8). Catalysed by acetylglutamate kinase: argB (ETA_01350).
3) N-Acetyl-L-glutamate 5-phosphate => N-Acetyl-L-glutamate 5-semialdehyde. N-Acetyl-L-glutamate 5-semialdehyde + Orthophosphate + NADP+ <=> N-Acetyl-L-glutamate 5-phosphate + NADPH + H+ (R03443, EC 1.2.1.38). Catalysed by N-acetyl-gamma-glutamyl-phosphate reductase: argC (ETA_19320).
4) N-Acetyl-L-glutamate 5-semialdehyde => N-Acetylornithine. N-Acetylornithine + 2-Oxoglutarate <=> N-Acetyl-L-glutamate 5-semialdehyde + L-Glutamate (R02283, EC 2.6.1.11). Catalysed by acetylornithine/N-succinyldiaminopimelate aminotransferase: argD.
5) N-Acetylornithine => L-Ornithine. N-Acetylornithine + H2O <=> Acetate + L-Ornithine (R00669, EC 3.5.1.16). Catalysed by acetylornithine deacetylase: argE (ETA_01340).

[Pentose phosphate pathway, non-oxidative phase, fructose-6P => ribose-5P (module M00007, complete in this genome)]
1) D-Fructose 6-phosphate + D-Glyceraldehyde 3-phosphate <=> D-Erythrose 4-phosphate + D-Xylulose 5-phosphate (R01067, EC 2.2.1.1). Catalysed by transketolase: tktB (ETA_10830), tktA (ETA_28160).
2) D-Erythrose 4-phosphate + D-Fructose 6-phosphate <=> Sedoheptulose 7-phosphate + D-Glyceraldehyde 3-phosphate. Sedoheptulose 7-phosphate + D-Glyceraldehyde 3-phosphate <=> D-Erythrose 4-phosphate + D-Fructose 6-phosphate (R08575, EC 2.2.1.2). Catalysed by transaldolase: talB (ETA_07020), talA (ETA_10840).
3) Sedoheptulose 7-phosphate + D-Glyceraldehyde 3-phosphate <=> D-Ribose 5-phosphate + D-Xylulose 5-phosphate (R01641, EC 2.2.1.1). Catalysed by transketolase: tktB, tktA.
4) D-Xylulose 5-phosphate <=> D-Ribulose 5-phosphate. D-Ribulose 5-phosphate <=> D-Xylulose 5-phosphate (R01529, EC 5.1.3.1). Catalysed by ribulose-phosphate 3-epimerase: rpe (ETA_32020).
5) D-Ribulose 5-phosphate <=> D-Ribose 5-phosphate. D-Ribose 5-phosphate <=> D-Ribulose 5-phosphate (R01056, EC 5.3.1.6). Catalysed by ribose 5-phosphate isomerase A: rpiA (ETA_28080).

[Serine biosynthesis, glycerate-3P => serine (module M00020, complete in this genome)]
1) 3-Phospho-D-glycerate <=> 3-Phosphonooxypyruvate. 3-Phospho-D-glycerate + NAD+ <=> 3-Phosphonooxypyruvate + NADH + H+ (R01513, EC 1.1.1.95). Catalysed by D-3-phosphoglycerate dehydrogenase / 2-oxoglutarate reductase: serA (ETA_28070).
2) 3-Phosphonooxypyruvate <=> O-Phospho-L-serine. O-Phospho-L-serine + 2-Oxoglutarate <=> 3-Phosphonooxypyruvate + L-Glutamate (R04173, EC 2.6.1.52). Catalysed by phosphoserine aminotransferase: serC (ETA_21450).
3) O-Phospho-L-serine => L-Serine. O-Phospho-L-serine + H2O <=> L-Serine + Orthophosphate (R00582, EC 3.1.3.3). Catalysed by phosphoserine phosphatase: serB (ETA_06720).

[Phenylalanine biosynthesis, chorismate => phenylpyruvate => phenylalanine (module M00024, complete in this genome)]
1) Chorismate <=> Prephenate (R01715, EC 5.4.99.5). Catalysed by chorismate mutase / prephenate dehydratase: pheA (ETA_26470); chorismate mutase / prephenate dehydrogenase: tyrA (ETA_26480).
2) Prephenate => Phenylpyruvate. Prephenate <=> Phenylpyruvate + H2O + CO2 (R01373, EC 4.2.1.51). Catalysed by chorismate mutase / prephenate dehydratase: pheA.
3) Phenylpyruvate => L-Phenylalanine. L-Phenylalanine + 2-Oxoglutarate <=> Phenylpyruvate + L-Glutamate (R00694, EC 2.6.1.1, 2.6.1.57, 2.6.1.9). Catalysed by aspartate aminotransferase: aspC (ETA_21260); histidinol-phosphate aminotransferase: hisC; aromatic-amino-acid transaminase: tyrB (ETA_30910).

[Tyrosine biosynthesis, chorismate => HPP => tyrosine (module M00025, complete in this genome)]
1) Chorismate => Prephenate. Reaction R01715 (pheA, tyrA), as in step 1 of module M00024.
2) Prephenate => 3-(4-Hydroxyphenyl)pyruvate. Prephenate + NAD+ <=> 3-(4-Hydroxyphenyl)pyruvate + CO2 + NADH + H+ (R01728, EC 1.3.1.12). Catalysed by chorismate mutase / prephenate dehydrogenase: tyrA.
3) 3-(4-Hydroxyphenyl)pyruvate => L-Tyrosine. L-Tyrosine + 2-Oxoglutarate <=> 3-(4-Hydroxyphenyl)pyruvate + L-Glutamate (R00734, EC 2.6.1.1, 2.6.1.57, 2.6.1.9). Catalysed by aspartate aminotransferase: aspC; histidinol-phosphate aminotransferase: hisC; aromatic-amino-acid transaminase: tyrB.

[Citrate cycle, first carbon oxidation, oxaloacetate => 2-oxoglutarate (module M00010, complete in this genome)]
1) Oxaloacetate + Acetyl-CoA => Citrate. Citrate + CoA <=> Acetyl-CoA + H2O + Oxaloacetate (R00351, EC 2.3.3.1). Catalysed by citrate synthase: gltA (ETA_23090).
2) Citrate => Isocitrate. Citrate <=> cis-Aconitate + H2O (R01325, EC 4.2.1.3). Catalysed by aconitate hydratase: acnA (ETA_16160); aconitate hydratase 2 / 2-methylisocitrate dehydratase: acnB (ETA_08280). Then: Isocitrate <=> cis-Aconitate + H2O (R01900, EC 4.2.1.3). Catalysed by aconitate hydratase: acnA; aconitate hydratase 2 / 2-methylisocitrate dehydratase: acnB. Alternatively: Citrate <=> Isocitrate (R01324, EC 4.2.1.3). Catalysed by aconitate hydratase: acnA; aconitate hydratase 2 / 2-methylisocitrate dehydratase: acnB.
3) Isocitrate => 2-Oxoglutarate. Isocitrate + NADP+ <=> Oxalosuccinate + NADPH + H+ (R01899, EC 1.1.1.42). Catalysed by isocitrate dehydrogenase: icd (ETA_19490). Then: Oxalosuccinate <=> 2-Oxoglutarate + CO2 (R00268, EC 1.1.1.42). Catalysed by isocitrate dehydrogenase: icd. Alternatively: Isocitrate + NADP+ <=> 2-Oxoglutarate + CO2 + NADPH + H+ (R00267, EC 1.1.1.42). Catalysed by isocitrate dehydrogenase: icd.

[Proline biosynthesis, glutamate => proline (module M00015, complete in this genome)]
1) L-Glutamate => L-Glutamyl 5-phosphate. ATP + L-Glutamate <=> ADP + L-Glutamyl 5-phosphate (R00239, EC 2.7.2.11). Catalysed by glutamate 5-kinase: proB (ETA_25940).
2) L-Glutamyl 5-phosphate => L-Glutamate 5-semialdehyde. L-Glutamate 5-semialdehyde + Orthophosphate + NADP+ <=> L-Glutamyl 5-phosphate + NADPH + H+ (R03313, EC 1.2.1.41). Catalysed by glutamate-5-semialdehyde dehydrogenase: proA (ETA_25930).
3) L-Glutamate 5-semialdehyde => (S)-1-Pyrroline-5-carboxylate. L-Glutamate 5-semialdehyde <=> (S)-1-Pyrroline-5-carboxylate + H2O (R03314). Non-enzymatic.
4) (S)-1-Pyrroline-5-carboxylate => L-Proline. L-Proline + NADP+ <=> (S)-1-Pyrroline-5-carboxylate + NADPH + H+ (R01251, EC 1.5.1.2). Catalysed by pyrroline-5-carboxylate reductase: proC (ETA_25660).

[Arginine biosynthesis, ornithine => arginine (module M00844, complete in this genome)]
1) Carbamoyl phosphate + L-Ornithine => L-Citrulline. Carbamoyl phosphate + L-Ornithine <=> Orthophosphate + L-Citrulline (R01398, EC 2.1.3.3). Catalysed by ornithine carbamoyltransferase: argI (ETA_03640).
2) L-Citrulline + L-Aspartate => N-(L-Arginino)succinate. ATP + L-Citrulline + L-Aspartate <=> AMP + Diphosphate + N-(L-Arginino)succinate (R01954, EC 6.3.4.5). Catalysed by argininosuccinate synthase: argG (ETA_01360).
3) N-(L-Arginino)succinate => L-Arginine + Fumarate. N-(L-Arginino)succinate <=> Fumarate + L-Arginine (R01086, EC 4.3.2.1). Catalysed by argininosuccinate lyase: argH (ETA_01370).

[Cysteine biosynthesis, serine => cysteine (module M00021, complete in this genome)]
1) L-Serine => O-Acetyl-L-serine. L-Serine + Acetyl-CoA <=> O-Acetyl-L-serine + CoA (R00586, EC 2.3.1.30). Catalysed by serine O-acetyltransferase: cysE (ETA_00920).
2) O-Acetyl-L-serine + Hydrogen sulfide => L-Cysteine. O-Acetyl-L-serine + Hydrogen sulfide <=> L-Cysteine + Acetate (R00897, EC 2.5.1.47). Catalysed by cysteine synthase: cysK (ETA_11000), ETA_27490.

[Isoleucine biosynthesis, pyruvate => 2-oxobutanoate (module M00535, partly present)]
1) Pyruvate => (R)-2-Methylmalate. Reaction R07399. No gene is listed for this step.
2) (R)-2-Methylmalate => 2-Methylmaleate. (R)-2-Methylmalate <=> 2-Methylmaleate + H2O (R03896, EC 4.2.1.35). Catalysed by 3-isopropylmalate/(R)-2-methylmalate dehydratase large subunit: leuC (ETA_07400), ETA_30520; 3-isopropylmalate/(R)-2-methylmalate dehydratase small subunit: leuD (ETA_07390), ETA_30510.
3) 2-Methylmaleate => D-erythro-3-Methylmalate. 2-Methylmaleate + H2O <=> D-erythro-3-Methylmalate (R03898, EC 4.2.1.35). Catalysed by 3-isopropylmalate/(R)-2-methylmalate dehydratase large subunit: leuC, ETA_30520; 3-isopropylmalate/(R)-2-methylmalate dehydratase small subunit: leuD, ETA_30510.
4) D-erythro-3-Methylmalate => 2-Oxobutanoate. 2-Oxobutanoate + CO2 + NADH + H+ <=> D-erythro-3-Methylmalate + NAD+ (R00994, EC 1.1.1.85). Catalysed by 3-isopropylmalate dehydrogenase: leuB (ETA_07410).

[Cysteine biosynthesis, methionine => cysteine (module M00609, partly present)]
1) L-Methionine => S-Adenosyl-L-methionine. Orthophosphate + Diphosphate + S-Adenosyl-L-methionine <=> ATP + L-Methionine + H2O (R00177, EC 2.5.1.6). Catalysed by S-adenosylmethionine synthetase: metK (ETA_28260).
2) S-Adenosyl-L-methionine => S-Adenosyl-L-homocysteine. Reaction R10404. No gene is listed for this step.
3) S-Adenosyl-L-homocysteine => S-Ribosyl-L-homocysteine. S-Adenosyl-L-homocysteine + H2O <=> S-Ribosyl-L-homocysteine + Adenine (R00194, EC 3.2.2.9). Catalysed by adenosylhomocysteine nucleosidase: mtn (ETA_08820).
4) S-Ribosyl-L-homocysteine => L-Homocysteine. S-Ribosyl-L-homocysteine <=> (S)-4,5-Dihydroxypentane-2,3-dione + L-Homocysteine (R01291, EC 4.4.1.21). Catalysed by S-ribosylhomocysteine lyase: luxS (ETA_26610).
5) L-Homocysteine => L-Cystathionine. Reaction R10305. No gene is listed for this step.
6) L-Cystathionine => L-Cysteine. Reaction R01001. No gene is listed for this step.

[Formaldehyde assimilation, ribulose monophosphate pathway (module M00345, partly present)]
1) D-Ribulose 5-phosphate + Formaldehyde <=> D-arabino-Hex-3-ulose 6-phosphate. Reaction R05338. No gene is listed for this step.
2) D-arabino-Hex-3-ulose 6-phosphate <=> D-Fructose 6-phosphate. Reaction R05339. No gene is listed for this step.
3) D-Fructose 6-phosphate <=> D-Fructose 1,6-bisphosphate. ATP + D-Fructose 6-phosphate <=> ADP + D-Fructose 1,6-bisphosphate (R00756, EC 2.7.1.11). Catalysed by 6-phosphofructokinase 1: pfkA (ETA_00980).
4) D-Fructose 1,6-bisphosphate <=> D-Glyceraldehyde 3-phosphate. D-Fructose 1,6-bisphosphate <=> Glycerone phosphate + D-Glyceraldehyde 3-phosphate (R01068, EC 4.1.2.13). Catalysed by fructose-bisphosphate aldolase, class II: fba (ETA_28130).

[Further reactions]
* N-Acetyl-L-citrulline => L-Citrulline. N-Acetyl-L-citrulline + H2O <=> Acetate + L-Citrulline (R09107, EC 3.5.1.16). Catalysed by acetylornithine deacetylase: argE.
* L-Threonine => 2-Oxobutanoate. L-Threonine <=> 2-Oxobutanoate + Ammonia (R00996, EC 4.3.1.19). Catalysed by threonine dehydratase: ilvA (ETA_01880); L-serine/L-threonine ammonia-lyase: ETA_16240.
* L-Arginine => L-Ornithine + Urea. L-Arginine + H2O <=> L-Ornithine + Urea (R00551, EC 3.5.3.1). Catalysed by arginase: rocF (ETA_27520).
* O-Phospho-L-homoserine => L-Threonine. O-Phospho-L-homoserine + H2O <=> L-Threonine + Orthophosphate (R01466, EC 4.2.3.1). Catalysed by threonine synthase: thrC (ETA_07000).
* Prephenate => L-Arogenate. Oxaloacetate + L-Arogenate <=> L-Aspartate + Prephenate (R01731, EC 2.6.1.57). Catalysed by aromatic-amino-acid transaminase: tyrB.
* L-Arogenate => L-Phenylalanine. L-Arogenate <=> L-Phenylalanine + H2O + CO2 (R00691, EC 4.2.1.51). Catalysed by chorismate mutase / prephenate dehydratase: pheA.
* D-Ribose 5-phosphate => 5-Phospho-alpha-D-ribose 1-diphosphate. ATP + D-Ribose 5-phosphate <=> AMP + 5-Phospho-alpha-D-ribose 1-diphosphate (R01049, EC 2.7.6.1). Catalysed by ribose-phosphate pyrophosphokinase: prs (ETA_18830).
* L-Aspartate 4-semialdehyde => L-2,4-Diaminobutanoate. L-Glutamate + L-Aspartate 4-semialdehyde <=> 2-Oxoglutarate + L-2,4-Diaminobutanoate (R06977, EC 2.6.1.76). Catalysed by diaminobutyrate-2-oxoglutarate transaminase: dat (ETA_04460).
* 3-Methyl-2-oxobutanoic acid => alpha-Isopropylmalate. alpha-Isopropylmalate + CoA <=> Acetyl-CoA + 3-Methyl-2-oxobutanoic acid + H2O (R01213, EC 2.3.3.13). Catalysed by 2-isopropylmalate synthase: leuA (ETA_07420).
* alpha-Isopropylmalate => (2R,3S)-3-Isopropylmalate. (2R,3S)-3-Isopropylmalate <=> alpha-Isopropylmalate (R10170, EC 4.2.1.33). Catalysed by 3-isopropylmalate/(R)-2-methylmalate dehydratase large subunit: leuC, ETA_30520; 3-isopropylmalate/(R)-2-methylmalate dehydratase small subunit: leuD, ETA_30510.
* (2R,3S)-3-Isopropylmalate => 4-Methyl-2-oxopentanoate. (2R,3S)-3-Isopropylmalate + NAD+ <=> 4-Methyl-2-oxopentanoate + CO2 + NADH + H+ (R10052, EC 1.1.1.85). Catalysed by 3-isopropylmalate dehydrogenase: leuB.
* L-Aspartate <=> Oxaloacetate. L-Aspartate + 2-Oxoglutarate <=> Oxaloacetate + L-Glutamate (R00355, EC 2.6.1.1). Catalysed by aspartate aminotransferase: aspC.
* L-Aspartate => L-Asparagine. ATP + L-Aspartate + L-Glutamine + H2O <=> AMP + Diphosphate + L-Asparagine + L-Glutamate (R00578, EC 6.3.5.4). Catalysed by asparagine synthase (glutamine-hydrolysing): asnB (ETA_23350).
* L-Glutamate => L-Glutamine. ATP + L-Glutamate + Ammonia <=> ADP + Orthophosphate + L-Glutamine (R00253, EC 6.3.1.2). Catalysed by glutamine synthetase: glnA (ETA_00300).
* L-Glutamine => L-Glutamate. 2 L-Glutamate + NADP+ <=> L-Glutamine + 2-Oxoglutarate + NADPH + H+ (R00114, EC 1.4.1.13). Catalysed by glutamate synthase (NADPH) large chain: ETA_03080.
* Glycine <=> L-Serine. 5,10-Methylenetetrahydrofolate + Glycine + H2O <=> Tetrahydrofolate + L-Serine (R00945, EC 2.1.2.1). Catalysed by glycine hydroxymethyltransferase: glyA (ETA_10130).
* L-Serine => Pyruvate. L-Serine <=> Pyruvate + Ammonia (R00220, EC 4.3.1.17, 4.3.1.19). Catalysed by L-serine dehydratase: sdaA (ETA_15250); threonine dehydratase: ilvA; L-serine/L-threonine ammonia-lyase: ETA_16240.
* 2-Oxoglutarate <=> L-Glutamate. L-Alanine + 2-Oxoglutarate <=> Pyruvate + L-Glutamate (R00258, EC 2.6.1.2). Catalysed by alanine-synthesizing transaminase: ETA_12020.
* (S)-1-Pyrroline-5-carboxylate => L-Proline. L-Proline + NAD+ <=> (S)-1-Pyrroline-5-carboxylate + NADH + H+ (R01248, EC 1.5.1.2). Catalysed by pyrroline-5-carboxylate reductase: proC.
* O-Phospho-L-serine => L-Cysteine. O-Phospho-L-serine + Hydrogen sulfide <=> L-Cysteine + Orthophosphate (R07274, EC 2.5.1.47). Catalysed by cysteine synthase: cysK, ETA_27490.
* O-Acetyl-L-serine => S-Sulfo-L-cysteine. O-Acetyl-L-serine + Thiosulfate <=> S-Sulfo-L-cysteine + Acetate (R03132, EC 2.5.1.144). Catalysed by S-sulfo-L-cysteine synthase (O-acetyl-L-serine-dependent): cysM (ETA_10940).
* L-Histidinol => L-Histidine. L-Histidinol + 2 NAD+ + H2O <=> L-Histidine + 2 NADH + 2 H+ (R01158, EC 1.1.1.23). Catalysed by histidinol dehydrogenase: hisD.
* L-Leucine <=> 4-Methyl-2-oxopentanoate. L-Leucine + 2-Oxoglutarate <=> 4-Methyl-2-oxopentanoate + L-Glutamate (R01090, EC 2.6.1.42). Catalysed by branched-chain amino acid aminotransferase: ilvE.

[Modules complete in this genome]
* Valine/isoleucine biosynthesis, pyruvate => valine / 2-oxobutanoate => isoleucine (M00019)
* Serine biosynthesis, glycerate-3P => serine (M00020)
* Cysteine biosynthesis, serine => cysteine (M00021)
* Shikimate pathway, phosphoenolpyruvate + erythrose-4P => chorismate (M00022)
* Tryptophan biosynthesis, chorismate => tryptophan (M00023)
* Phenylalanine biosynthesis, chorismate => phenylpyruvate => phenylalanine (M00024)
* Tyrosine biosynthesis, chorismate => HPP => tyrosine (M00025)
* Histidine biosynthesis, PRPP => histidine (M00026)
* Ornithine biosynthesis, glutamate => ornithine (M00028)
* Citrate cycle, first carbon oxidation, oxaloacetate => 2-oxoglutarate (M00010)
* Glycolysis, core module involving three-carbon compounds (M00002)
* PRPP biosynthesis, ribose-5P => PRPP (M00005)
* Pentose phosphate pathway, non-oxidative phase, fructose-6P => ribose-5P (M00007)
* Proline biosynthesis, glutamate => proline (M00015)
* Lysine biosynthesis, succinyl-DAP pathway, aspartate => lysine (M00016)
* Methionine biosynthesis, aspartate => homoserine => methionine (M00017)
* Threonine biosynthesis, aspartate => homoserine => threonine (M00018)
* Isoleucine biosynthesis, threonine => 2-oxobutanoate => isoleucine (M00570)
* Leucine biosynthesis, 2-oxoisovalerate => 2-oxoisocaproate (M00432)
* Arginine biosynthesis, ornithine => arginine (M00844)
